AGORA2 Escherichia coli EC1848: Transport, periplasmatic (part 3 of 5)
Organism: Escherichia coli EC1848
1139 reactions.

449. 2-deoxy-D-ribose diffusion extracellular to periplasm
   2-deoxy-D-ribose [extracellular space] <-> 2-deoxy-D-ribose [periplasm]

450. Deoxyribose transport via ABC system, periplasmatic
   ATP [cytosol] + 2-deoxy-D-ribose [periplasm] + H2O [cytosol] -> ADP [cytosol] + 2-deoxy-D-ribose [cytosol] + H+ [cytosol] + phosphate [cytosol]

451. Deoxyuridine diffusion extracellular to periplasm
   Deoxyuridine [extracellular space] <-> Deoxyuridine [periplasm]

452. deoxyuridine transport in via proton symport, periplasmatic
   Deoxyuridine [periplasm] + H+ [periplasm] -> Deoxyuridine [cytosol] + H+ [cytosol]

453. Dextrorphan O-Glucuronide diffusion extracellular to periplasm
   Dextrorphan O-Glucuronide [extracellular space] <-> Dextrorphan O-Glucuronide [periplasm]

454. Glucuronate transport in via proton symport Dextrorphan O-Glucuronide, periplasmatic
   Dextrorphan O-Glucuronide [periplasm] + H+ [periplasm] -> Dextrorphan O-Glucuronide [cytosol] + H+ [cytosol]

455. beta-glucuronidase reaction product export Dextrorphan, periplasmatic
   Dextrorphan [cytosol] -> Dextrorphan [periplasm]

456. Dextrorphan diffusion extracellular to periplasm
   Dextrorphan [extracellular space] <-> Dextrorphan [periplasm]

457. Efavirenz Glucuronide diffusion extracellular to periplasm
   Efavirenz Glucuronide [extracellular space] <-> Efavirenz Glucuronide [periplasm]

458. Glucuronate transport in via proton symport Efavirenz Glucuronide, periplasmatic
   Efavirenz Glucuronide [periplasm] + H+ [periplasm] -> Efavirenz Glucuronide [cytosol] + H+ [cytosol]

459. beta-glucuronidase reaction product export Efavirenz, periplasmatic
   Efavirenz [cytosol] -> Efavirenz [periplasm]

460. Efavirenz diffusion extracellular to periplasm
   Efavirenz [extracellular space] <-> Efavirenz [periplasm]

461. Eltrombopag Glucuronide (M2) diffusion extracellular to periplasm
   Eltrombopag Glucuronide (M2) [extracellular space] <-> Eltrombopag Glucuronide (M2) [periplasm]

462. Glucuronate transport in via proton symport Eltrombopag Glucuronide (M2), periplasmatic
   Eltrombopag Glucuronide (M2) [periplasm] + H+ [periplasm] -> Eltrombopag Glucuronide (M2) [cytosol] + H+ [cytosol]

463. Eltrombopag M3 (Glucuronide Conjugate) diffusion extracellular to periplasm
   Eltrombopag M3 (Glucuronide Conjugate) [extracellular space] <-> Eltrombopag M3 (Glucuronide Conjugate) [periplasm]

464. Glucuronate transport in via proton symport Eltrombopag M3 (Glucuronide Conjugate), periplasmatic
   Eltrombopag M3 (Glucuronide Conjugate) [periplasm] + H+ [periplasm] -> Eltrombopag M3 (Glucuronide Conjugate) [cytosol] + H+ [cytosol]

465. Eltrombopag M4 (Glucuronide Conjugate) diffusion extracellular to periplasm
   Eltrombopag M4 (Glucuronide Conjugate) [extracellular space] <-> Eltrombopag M4 (Glucuronide Conjugate) [periplasm]

466. Glucuronate transport in via proton symport Eltrombopag M4 (Glucuronide Conjugate), periplasmatic
   Eltrombopag M4 (Glucuronide Conjugate) [periplasm] + H+ [periplasm] -> Eltrombopag M4 (Glucuronide Conjugate) [cytosol] + H+ [cytosol]

467. beta-glucuronidase reaction product export Eltrombopag, periplasmatic
   Eltrombopag [cytosol] -> Eltrombopag [periplasm]

468. Eltrombopag diffusion extracellular to periplasm
   Eltrombopag [extracellular space] <-> Eltrombopag [periplasm]

469. 17beta-estradiol 3-glucosiduronic acid diffusion extracellular to periplasm
   17beta-estradiol 3-glucosiduronic acid [extracellular space] <-> 17beta-estradiol 3-glucosiduronic acid [periplasm]

470. Glucuronate transport in via proton symport estradiol-17-glucuronide, periplasmatic
   17beta-estradiol 3-glucosiduronic acid [periplasm] + H+ [periplasm] -> 17beta-estradiol 3-glucosiduronic acid [cytosol] + H+ [cytosol]

471. beta-glucuronidase reaction product export estradiol, periplasmatic
   Estradiol c [cytosol] -> Estradiol c [periplasm]

472. estradiol diffusion extracellular to periplasm
   Estradiol c [extracellular space] <-> Estradiol c [periplasm]

473. 16-Glucuronide-estriol diffusion extracellular to periplasm
   16-Glucuronide-estriol [extracellular space] <-> 16-Glucuronide-estriol [periplasm]

474. Glucuronate transport in via proton symport estriol-16-glucuronide, periplasmatic
   16-Glucuronide-estriol [periplasm] + H+ [periplasm] -> 16-Glucuronide-estriol [cytosol] + H+ [cytosol]

475. beta-glucuronidase reaction product export estriol, periplasmatic
   Estriol c [cytosol] -> Estriol c [periplasm]

476. estriol diffusion extracellular to periplasm
   Estriol c [extracellular space] <-> Estriol c [periplasm]

477. estrone 3-glucosiduronic acid diffusion extracellular to periplasm
   estrone 3-glucosiduronic acid [extracellular space] <-> estrone 3-glucosiduronic acid [periplasm]

478. Glucuronate transport in via proton symport Estrone-3-glucuronide, periplasmatic
   estrone 3-glucosiduronic acid [periplasm] + H+ [periplasm] -> estrone 3-glucosiduronic acid [cytosol] + H+ [cytosol]

479. estrone diffusion extracellular to periplasm
   Estrone cytosol [extracellular space] <-> Estrone cytosol [periplasm]

480. beta-glucuronidase reaction product export estrone, periplasmatic
   Estrone cytosol [cytosol] -> Estrone cytosol [periplasm]

481. etha[c] diffusion extracellular to periplasm
   Ethanolamine [extracellular space] <-> Ethanolamine [periplasm]

482. Ethanolamine transport in via proton symport, periplasmatic
   Ethanolamine [periplasm] + H+ [periplasm] -> Ethanolamine [cytosol] + H+ [cytosol]

483. ethanesulfonate diffusion extracellular to periplasm
   ethanesulfonate [extracellular space] <-> ethanesulfonate [periplasm]

484. ethanesulfonate transport via ABC system, periplasmatic
   ATP [cytosol] + ethanesulfonate [periplasm] + H2O [cytosol] -> ADP [cytosol] + ethanesulfonate [cytosol] + H+ [cytosol] + phosphate [cytosol]

485. ethanol diffusion extracellular to periplasm
   Ethanol [extracellular space] <-> Ethanol [periplasm]

486. ethanol reversible transport via proton symport, periplasmatic
   Ethanol [periplasm] + H+ [periplasm] <-> Ethanol [cytosol] + H+ [cytosol]

487. Ezetimibe Glucuronide diffusion extracellular to periplasm
   Ezetimibe Glucuronide [extracellular space] <-> Ezetimibe Glucuronide [periplasm]

488. Glucuronate transport in via proton symport Ezetimibe Glucuronide, periplasmatic
   Ezetimibe Glucuronide [periplasm] + H+ [periplasm] -> Ezetimibe Glucuronide [cytosol] + H+ [cytosol]

489. beta-glucuronidase reaction product export Ezetimibe, periplasmatic
   Ezetimibe [cytosol] -> Ezetimibe [periplasm]

490. Ezetimibe diffusion extracellular to periplasm
   Ezetimibe [extracellular space] <-> Ezetimibe [periplasm]

491. formaldehyde diffusion extracellular to periplasm
   formaldehyde [extracellular space] <-> formaldehyde [periplasm]

492. Free Diffusion, periplasmatic
   formaldehyde [periplasm] <-> formaldehyde [cytosol]

493. 5-Fluorocytosine diffusion extracellular to periplasm
   5-Fluorocytosine [extracellular space] <-> 5-Fluorocytosine [periplasm]

494. 5-fluorocytosine transport via Faciliated Diffusion, periplasmatic
   5-Fluorocytosine [periplasm] <-> 5-Fluorocytosine [cytosol]

495. Fe2+ diffusion extracellular to periplasm
   Fe2+ [extracellular space] <-> Fe2+ [periplasm]

496. iron (II) transport via ABC system, periplasmatic
   ATP [cytosol] + Fe2+ [periplasm] + H2O [cytosol] -> ADP [cytosol] + Fe2+ [cytosol] + H+ [cytosol] + phosphate [cytosol]

497. Fe3+ diffusion extracellular to periplasm
   Fe3+ [extracellular space] <-> Fe3+ [periplasm]

498. iron (III) transport via ABC system, periplasmatic, EC 3.6.3.30
   ATP [cytosol] + Fe3+ [periplasm] + H2O [cytosol] -> ADP [cytosol] + Fe3+ [cytosol] + H+ [cytosol] + phosphate [cytosol]

499. iron III transport, periplasmatic
   Fe3+ [periplasm] -> Fe3+ [cytosol]

500. Ferrichrome diffusion extracellular to periplasm
   Ferrichrome [extracellular space] <-> Ferrichrome [periplasm]

501. Ferrichrome transport via ABC module, periplasmatic, EC 3.6.3.34
   ATP [cytosol] + Ferrichrome [periplasm] + H2O [cytosol] -> ADP [cytosol] + Ferrichrome [cytosol] + H+ [cytosol] + phosphate [cytosol]

502. Folate secretion, periplasmatic
   Folate [cytosol] -> Folate [periplasm]

503. Folate diffusion extracellular to periplasm
   Folate [extracellular space] <-> Folate [periplasm]

504. Formate diffusion extracellular to periplasm
   Formate [extracellular space] <-> Formate [periplasm]

505. formate transport in via proton symport, periplasmatic
   Formate [periplasm] + H+ [periplasm] <-> Formate [cytosol] + H+ [cytosol]

506. D-Fructuronate diffusion extracellular to periplasm
   D-Fructuronate [extracellular space] <-> D-Fructuronate [periplasm]

507. D-fructuronate transport via proton symport, reversible, periplasmatic
   D-Fructuronate [periplasm] + H+ [periplasm] <-> D-Fructuronate [cytosol] + H+ [cytosol]

508. D-Fructose diffusion extracellular to periplasm
   D-Fructose [extracellular space] <-> D-Fructose [periplasm]

509. D-fructose transport via PEP:Pyr PTS, periplasmatic
   D-Fructose [periplasm] + Phosphoenolpyruvate [cytosol] -> D-Fructose 1-phosphate [cytosol] + Pyruvate [cytosol]

510. L-Fucose 1-phosphate diffusion extracellular to periplasm
   L-Fucose 1-phosphate [extracellular space] <-> L-Fucose 1-phosphate [periplasm]

511. Fucose 1-phosphate transport via phosphate antiport, periplasmatic
   L-Fucose 1-phosphate [periplasm] + 2 phosphate [cytosol] <-> L-Fucose 1-phosphate [cytosol] + 2 phosphate [periplasm]

512. Fumarate diffusion extracellular to periplasm
   Fumarate [extracellular space] <-> Fumarate [periplasm]

513. Fumarate transport via proton symport (2 H), periplasmatic
   Fumarate [periplasm] + 2 H+ [periplasm] -> Fumarate [cytosol] + 2 H+ [cytosol]

514. Fumarate transport via diffusion, periplasmatic
   Fumarate [cytosol] <-> Fumarate [periplasm]

515. fumarate irreversible transport via symport, periplasmatic
   Fumarate [periplasm] + H+ [periplasm] -> Fumarate [cytosol] + H+ [cytosol]

516. fluvstatin-glucuronide diffusion extracellular to periplasm
   fluvstatin-glucuronide [extracellular space] <-> fluvstatin-glucuronide [periplasm]

517. Glucuronate transport in via proton symport fluvstatin-glucuronide, periplasmatic
   fluvstatin-glucuronide [periplasm] + H+ [periplasm] -> fluvstatin-glucuronide [cytosol] + H+ [cytosol]

518. des-isopropyl-dihydro-fluvastatin-tetranor-glucuronide diffusion extracellular to periplasm
   des-isopropyl-dihydro-fluvastatin-tetranor-glucuronide [extracellular space] <-> des-isopropyl-dihydro-fluvastatin-tetranor-glucuronide [periplasm]

519. Glucuronate transport in via proton symport des-isopropyl-dihydro-fluvastatin-tetranor-glucuronide, periplasmatic
   des-isopropyl-dihydro-fluvastatin-tetranor-glucuronide [periplasm] + H+ [periplasm] -> des-isopropyl-dihydro-fluvastatin-tetranor-glucuronide [cytosol] + H+ [cytosol]

520. beta-glucuronidase reaction product export des-isopropyl-dihydro-fluvastatin-tetranor, periplasmatic
   des-isopropyl-dihydro-fluvastatin-tetranor [cytosol] -> des-isopropyl-dihydro-fluvastatin-tetranor [periplasm]

521. des-isopropyl-dihydro-fluvastatin-tetranor diffusion extracellular to periplasm
   des-isopropyl-dihydro-fluvastatin-tetranor [extracellular space] <-> des-isopropyl-dihydro-fluvastatin-tetranor [periplasm]

522. beta-glucuronidase reaction product export fluvastatin, periplasmatic
   fluvastatin [cytosol] -> fluvastatin [periplasm]

523. fluvastatin diffusion extracellular to periplasm
   fluvastatin [extracellular space] <-> fluvastatin [periplasm]

524. D-Glucose 6-phosphate diffusion extracellular to periplasm
   D-Glucose 6-phosphate [extracellular space] <-> D-Glucose 6-phosphate [periplasm]

525. Glucose-6-phosphate transport via phosphate antiport, periplasmatic
   D-Glucose 6-phosphate [periplasm] + 2 phosphate [cytosol] -> D-Glucose 6-phosphate [cytosol] + 2 phosphate [periplasm]

526. D-Galactonate diffusion extracellular to periplasm
   D-Galactonate [extracellular space] <-> D-Galactonate [periplasm]

527. D-galactonate transport via proton symport, reversible, periplasmatic
   D-Galactonate [periplasm] + H+ [periplasm] <-> D-Galactonate [cytosol] + H+ [cytosol]

528. D-Galactarate diffusion extracellular to periplasm
   D-Galactarate [extracellular space] <-> D-Galactarate [periplasm]

529. galactarate transport in via proton symport, periplasmatic
   D-Galactarate [periplasm] + H+ [periplasm] <-> D-Galactarate [cytosol] + H+ [cytosol]

530. galactitol diffusion extracellular to periplasm
   galactitol [extracellular space] <-> galactitol [periplasm]

531. Galactitol transport via PEP:Pyr PTS, periplasmatic
   galactitol [periplasm] + Phosphoenolpyruvate [cytosol] -> Galactitol 1-phosphate [cytosol] + Pyruvate [cytosol]

532. galacturonate transport in via proton symport, periplasmatic
   D-Galacturonate [cytosol] + H+ [cytosol] <-> D-Galacturonate [periplasm] + H+ [periplasm]

533. D-Galacturonate diffusion extracellular to periplasm
   D-Galacturonate [extracellular space] <-> D-Galacturonate [periplasm]

534. D-Galactose diffusion extracellular to periplasm
   D-Galactose [extracellular space] <-> D-Galactose [periplasm]

535. D-galactose transport via ABC system, periplasmatic, EC 3.6.3.17
   ATP [cytosol] + D-Galactose [periplasm] + H2O [cytosol] -> ADP [cytosol] + D-Galactose [cytosol] + H+ [cytosol] + phosphate [cytosol]

536. Galactose Transport (Uniport), periplasmatic
   D-Galactose [periplasm] <-> D-Galactose [cytosol]

537. D-Galactose Transport via Proton Symport, periplasmatic
   D-Galactose [periplasm] + 2 H+ [periplasm] -> D-Galactose [cytosol] + 2 H+ [cytosol]

538. D-Glucosamine diffusion extracellular to periplasm
   D-Glucosamine [extracellular space] <-> D-Glucosamine [periplasm]

539. D-glucosamine transport via PEP:Pyr PTS, periplasmatic
   D-Glucosamine [periplasm] + Phosphoenolpyruvate [cytosol] -> D-Glucosamine 6-phosphate [cytosol] + Pyruvate [cytosol]

540. gamma-butyrobetaine transport, periplasmatic
   gamma-butyrobetaine [cytosol] -> gamma-butyrobetaine [periplasm]

541. Glycocholate diffusion extracellular to periplasm
   glycocholate [extracellular space] <-> glycocholate [periplasm]

542. glucuronide-conjugate of 3-methoxy-acetaminophen diffusion extracellular to periplasm
   glucuronide-conjugate of 3-methoxy-acetaminophen [extracellular space] <-> glucuronide-conjugate of 3-methoxy-acetaminophen [periplasm]

543. Glucuronate transport in via proton symport glucuronide-conjugate of 3-methoxy-acetaminophen, periplasmatic
   glucuronide-conjugate of 3-methoxy-acetaminophen [periplasm] + H+ [periplasm] -> glucuronide-conjugate of 3-methoxy-acetaminophen [cytosol] + H+ [cytosol]

544. D-gluconate diffusion extracellular to periplasm
   D-gluconate [extracellular space] <-> D-gluconate [periplasm]

545. D-gluconate transport via proton symport, reversible, periplasmatic
   D-gluconate [periplasm] + H+ [periplasm] <-> D-gluconate [cytosol] + H+ [cytosol]

546. D-glucarate(2-) diffusion extracellular to periplasm
   D-glucarate(2-) [extracellular space] <-> D-glucarate(2-) [periplasm]

547. glucarate transport in via proton symport, periplasmatic
   D-glucarate(2-) [periplasm] + H+ [periplasm] <-> D-glucarate(2-) [cytosol] + H+ [cytosol]

548. D-glucuronate diffusion extracellular to periplasm
   D-glucuronate [extracellular space] <-> D-glucuronate [periplasm]

549. glucuronate transport in via proton symport, periplasmatic
   D-glucuronate [periplasm] + H+ [periplasm] <-> D-glucuronate [cytosol] + H+ [cytosol]

550. D-glucose diffusion extracellular to periplasm
   D-glucose [extracellular space] <-> D-glucose [periplasm]

551. D-glucose transport via ABC system, periplasmatic, EC 3.6.3.17
   ATP [cytosol] + D-glucose [periplasm] + H2O [cytosol] -> ADP [cytosol] + D-glucose [cytosol] + H+ [cytosol] + phosphate [cytosol]

552. D-glucose transport via PEP:Pyr PTS, periplasmatic
   D-glucose [periplasm] + Phosphoenolpyruvate [cytosol] -> D-Glucose 6-phosphate [cytosol] + Pyruvate [cytosol]

553. L-glutamine diffusion extracellular to periplasm
   L-glutamine [extracellular space] <-> L-glutamine [periplasm]

554. L-glutamine transport via ABC system, periplasmatic, EC 3.6.3.21
   ATP [cytosol] + L-glutamine [periplasm] + H2O [cytosol] -> ADP [cytosol] + L-glutamine [cytosol] + H+ [cytosol] + phosphate [cytosol]

555. L-glutamine reversible transport via proton symport, periplasmatic
   L-glutamine [periplasm] + H+ [periplasm] <-> L-glutamine [cytosol] + H+ [cytosol]

556. Galantamine Glucuronide diffusion extracellular to periplasm
   Galantamine Glucuronide [extracellular space] <-> Galantamine Glucuronide [periplasm]

557. Glucuronate transport in via proton symport Galantamine Glucuronide, periplasmatic
   Galantamine Glucuronide [periplasm] + H+ [periplasm] -> Galantamine Glucuronide [cytosol] + H+ [cytosol]

558. beta-glucuronidase reaction product export Galantamine, periplasmatic
   Galantamine [cytosol] -> Galantamine [periplasm]

559. Galantamine diffusion extracellular to periplasm
   Galantamine [extracellular space] <-> Galantamine [periplasm]

560. L-glutamate diffusion extracellular to periplasm
   L-glutamate [extracellular space] <-> L-glutamate [periplasm]

561. L-glutamate transport via ABC system, periplasmatic, EC 3.6.3.21
   ATP [cytosol] + L-glutamate [periplasm] + H2O [cytosol] -> ADP [cytosol] + L-glutamate [cytosol] + H+ [cytosol] + phosphate [cytosol]

562. L-glutamate transport in via proton symport, periplasmatic
   L-glutamate [periplasm] + H+ [periplasm] -> L-glutamate [cytosol] + H+ [cytosol]

563. Major Facilitator (Mfs) Tcdb:2.A.18.6.3, periplasmatic
   L-glutamate [periplasm] + Sodium [periplasm] -> L-glutamate [cytosol] + Sodium [cytosol]

564. Glycyl-L-asparagine diffusion extracellular to periplasm
   Glycyl-L-asparagine [extracellular space] <-> Glycyl-L-asparagine [periplasm]

565. Glycyl-L-asparagine transport via ABC system, periplasmatic
   ATP [cytosol] + Glycyl-L-asparagine [periplasm] + H2O [cytosol] -> ADP [cytosol] + Glycyl-L-asparagine [cytosol] + H+ [cytosol] + phosphate [cytosol]

566. Glycyl-L-aspartate diffusion extracellular to periplasm
   Glycyl-L-aspartate [extracellular space] <-> Glycyl-L-aspartate [periplasm]

567. Glycyl-L-aspartate transport via ABC system, periplasmatic
   ATP [cytosol] + Glycyl-L-aspartate [periplasm] + H2O [cytosol] -> ADP [cytosol] + Glycyl-L-aspartate [cytosol] + H+ [cytosol] + phosphate [cytosol]

568. glycine betaine diffusion extracellular to periplasm
   glycine betaine [extracellular space] <-> glycine betaine [periplasm]

569. Glycine betaine transport via ABC system, periplasmatic
   ATP [cytosol] + glycine betaine [periplasm] + H2O [cytosol] -> ADP [cytosol] + glycine betaine [cytosol] + H+ [cytosol] + phosphate [cytosol]

570. Glycine betaine transport via proton symport, reversible, periplasmatic
   glycine betaine [periplasm] + H+ [periplasm] <-> glycine betaine [cytosol] + H+ [cytosol]

571. Glycerol 3-phosphate diffusion extracellular to periplasm
   Glycerol 3-phosphate [extracellular space] <-> Glycerol 3-phosphate [periplasm]

572. sn-Glycerol 3-phosphate transport via ABC system, periplasmatic, EC 3.6.3.20
   ATP [cytosol] + Glycerol 3-phosphate [periplasm] + H2O [cytosol] -> ADP [cytosol] + Glycerol 3-phosphate [cytosol] + H+ [cytosol] + phosphate [cytosol]

573. glycerol-3-phosphate transport in via proton symport irreversible, periplasmatic
   Glycerol 3-phosphate [periplasm] + H+ [periplasm] -> Glycerol 3-phosphate [cytosol] + H+ [cytosol]

574. Gly-Cys diffusion extracellular to periplasm
   Gly-Cys [extracellular space] <-> Gly-Cys [periplasm]

575. Gly-Cys ABC transporter, periplasmatic
   ATP [cytosol] + Gly-Cys [periplasm] + H2O [cytosol] -> ADP [cytosol] + Gly-Cys [cytosol] + H+ [cytosol] + phosphate [cytosol]

576. Glycerol diffusion extracellular to periplasm
   Glycerol [extracellular space] <-> Glycerol [periplasm]

577. Glycerol Transport via Channel, periplasmatic
   Glycerol [cytosol] <-> Glycerol [periplasm]

578. Glycyl-L-glutamine diffusion extracellular to periplasm
   Glycyl-L-glutamine [extracellular space] <-> Glycyl-L-glutamine [periplasm]

579. Glycyl-L-glutamine transport via ABC system, periplasmatic
   ATP [cytosol] + Glycyl-L-glutamine [periplasm] + H2O [cytosol] -> ADP [cytosol] + Glycyl-L-glutamine [cytosol] + H+ [cytosol] + phosphate [cytosol]

580. Glycyl-L-glutamate diffusion extracellular to periplasm
   Glycyl-L-glutamate [extracellular space] <-> Glycyl-L-glutamate [periplasm]

581. Glycyl-L-glutamate transport via ABC system, periplasmatic
   ATP [cytosol] + Glycyl-L-glutamate [periplasm] + H2O [cytosol] -> ADP [cytosol] + Glycyl-L-glutamate [cytosol] + H+ [cytosol] + phosphate [cytosol]

582. Glycylleucine diffusion extracellular to periplasm
   Glycylleucine [extracellular space] <-> Glycylleucine [periplasm]

583. Transport of Glycylleucine by the Apical Pept1 Amino Acid Transporters, periplasmatic
   Glycylleucine [periplasm] + H+ [periplasm] -> Glycylleucine [cytosol] + H+ [cytosol]

584. Glycyl-L-methionine diffusion extracellular to periplasm
   Glycyl-L-methionine [extracellular space] <-> Glycyl-L-methionine [periplasm]

585. Glycyl-L-methionine transport via ABC system, periplasmatic
   ATP [cytosol] + Glycyl-L-methionine [periplasm] + H2O [cytosol] -> ADP [cytosol] + Glycyl-L-methionine [cytosol] + H+ [cytosol] + phosphate [cytosol]

586. Glycylphenylalanine diffusion extracellular to periplasm
   Glycylphenylalanine [extracellular space] <-> Glycylphenylalanine [periplasm]

587. Glycyl-L-phenylalanine transport via ABC system, periplasmatic
   ATP [cytosol] + Glycylphenylalanine [periplasm] + H2O [cytosol] -> ADP [cytosol] + Glycylphenylalanine [cytosol] + H+ [cytosol] + phosphate [cytosol]

588. Glycylproline diffusion extracellular to periplasm
   Glycylproline [extracellular space] <-> Glycylproline [periplasm]

589. Glycyl-L-proline transport via ABC system, periplasmatic
   ATP [cytosol] + Glycylproline [periplasm] + H2O [cytosol] -> ADP [cytosol] + Glycylproline [cytosol] + H+ [cytosol] + phosphate [cytosol]

590. Glycyl-L-tyrosine diffusion extracellular to periplasm
   Glycyl-L-tyrosine [extracellular space] <-> Glycyl-L-tyrosine [periplasm]

591. Glycyl-L-tyrosine transport via ABC system, periplasmatic
   ATP [cytosol] + Glycyl-L-tyrosine [periplasm] + H2O [cytosol] -> ADP [cytosol] + Glycyl-L-tyrosine [cytosol] + H+ [cytosol] + phosphate [cytosol]

592. Glycine diffusion extracellular to periplasm
   Glycine [extracellular space] <-> Glycine [periplasm]

593. Glycine Reversible Transport via Proton Symport, periplasmatic
   Glycine [periplasm] + H+ [periplasm] <-> Glycine [cytosol] + H+ [cytosol]

594. Gemfibrozil 1-O-Beta-Glucuronide diffusion extracellular to periplasm
   Gemfibrozil 1-O-Beta-Glucuronide [extracellular space] <-> Gemfibrozil 1-O-Beta-Glucuronide [periplasm]

595. Glucuronate transport in via proton symport Gemfibrozil 1-O-Beta-Glucuronide, periplasmatic
   Gemfibrozil 1-O-Beta-Glucuronide [periplasm] + H+ [periplasm] -> Gemfibrozil 1-O-Beta-Glucuronide [cytosol] + H+ [cytosol]

596. M3 Glucuronide diffusion extracellular to periplasm
   M3 Glucuronide [extracellular space] <-> M3 Glucuronide [periplasm]

597. Glucuronate transport in via proton symport M3 Glucuronide, periplasmatic
   M3 Glucuronide [periplasm] + H+ [periplasm] -> M3 Glucuronide [cytosol] + H+ [cytosol]

598. beta-glucuronidase reaction product export Gemfibrozil M3 (Benzoic Acid Metabolite), periplasmatic
   Gemfibrozil M3 (Benzoic Acid Metabolite) [cytosol] -> Gemfibrozil M3 (Benzoic Acid Metabolite) [periplasm]

599. Gemfibrozil M3 (Benzoic Acid Metabolite) diffusion extracellular to periplasm
   Gemfibrozil M3 (Benzoic Acid Metabolite) [extracellular space] <-> Gemfibrozil M3 (Benzoic Acid Metabolite) [periplasm]

600. M2 Glucuronide diffusion extracellular to periplasm
   M2 Glucuronide [extracellular space] <-> M2 Glucuronide [periplasm]

601. Glucuronate transport in via proton symport M2 Glucuronide, periplasmatic
   M2 Glucuronide [periplasm] + H+ [periplasm] -> M2 Glucuronide [cytosol] + H+ [cytosol]

602. beta-glucuronidase reaction product export Gemfibrozil M2 (Benzyl Alcohol Metabolite), periplasmatic
   Gemfibrozil M2 (Benzyl Alcohol Metabolite) [cytosol] -> Gemfibrozil M2 (Benzyl Alcohol Metabolite) [periplasm]

603. Gemfibrozil M2 (Benzyl Alcohol Metabolite) diffusion extracellular to periplasm
   Gemfibrozil M2 (Benzyl Alcohol Metabolite) [extracellular space] <-> Gemfibrozil M2 (Benzyl Alcohol Metabolite) [periplasm]

604. M1 Glucuronide diffusion extracellular to periplasm
   M1 Glucuronide [extracellular space] <-> M1 Glucuronide [periplasm]

605. Glucuronate transport in via proton symport M1 Glucuronide, periplasmatic
   M1 Glucuronide [periplasm] + H+ [periplasm] -> M1 Glucuronide [cytosol] + H+ [cytosol]

606. beta-glucuronidase reaction product export Gemfibrozil M1 (4-Ring Hydroxylated Metabolite), periplasmatic
   Gemfibrozil M1 (4-Ring Hydroxylated Metabolite) [cytosol] -> Gemfibrozil M1 (4-Ring Hydroxylated Metabolite) [periplasm]

607. Gemfibrozil M1 (4-Ring Hydroxylated Metabolite) diffusion extracellular to periplasm
   Gemfibrozil M1 (4-Ring Hydroxylated Metabolite) [extracellular space] <-> Gemfibrozil M1 (4-Ring Hydroxylated Metabolite) [periplasm]

608. beta-glucuronidase reaction product export Gemfibrozil, periplasmatic
   Gemfibrozil [cytosol] -> Gemfibrozil [periplasm]

609. Gemfibrozil diffusion extracellular to periplasm
   Gemfibrozil [extracellular space] <-> Gemfibrozil [periplasm]

610. Guanosine diffusion extracellular to periplasm
   Guanosine [extracellular space] <-> Guanosine [periplasm]

611. Guanosine Transport in via Proton Symport Reversible, periplasmatic
   Guanosine [periplasm] + H+ [periplasm] <-> Guanosine [cytosol] + H+ [cytosol]

612. glucuronide-thiomethyl-acetaminophen conjugate diffusion extracellular to periplasm
   glucuronide-thiomethyl-acetaminophen conjugate [extracellular space] <-> glucuronide-thiomethyl-acetaminophen conjugate [periplasm]

613. Glucuronate transport in via proton symport glucuronide-thiomethyl-acetaminophen conjugate, periplasmatic
   glucuronide-thiomethyl-acetaminophen conjugate [periplasm] + H+ [periplasm] -> glucuronide-thiomethyl-acetaminophen conjugate [cytosol] + H+ [cytosol]

614. Water diffusion extracellular to periplasm
   H2O [extracellular space] <-> H2O [periplasm]

615. H2O Transport via Diffusion, periplasmatic
   H2O [periplasm] <-> H2O [cytosol]

616. hydrogen transport, periplasmatic
   Hydrogen [cytosol] <-> Hydrogen [periplasm]

617. Hydrogen diffusion extracellular to periplasm
   Hydrogen [extracellular space] <-> Hydrogen [periplasm]

618. Hexadecanoate (n-C16:0) diffusion extracellular to periplasm
   Hexadecanoate (n-C16:0) [extracellular space] <-> Hexadecanoate (n-C16:0) [periplasm]

619. Hexadecanoate transport via proton symport, periplasmatic
   H+ [periplasm] + Hexadecanoate (n-C16:0) [periplasm] -> H+ [cytosol] + Hexadecanoate (n-C16:0) [cytosol]

620. hexanesulfonate diffusion extracellular to periplasm
   hexanesulfonate [extracellular space] <-> hexanesulfonate [periplasm]

621. hexanesulfonate transport via ABC system, periplasmatic
   ATP [cytosol] + H2O [cytosol] + hexanesulfonate [periplasm] -> ADP [cytosol] + H+ [cytosol] + hexanesulfonate [cytosol] + phosphate [cytosol]

622. Mercury (Hg+2) ABC transporter, periplasmatic
   ATP [cytosol] + H2O [cytosol] + Hg2+ [cytosol] -> ADP [cytosol] + H+ [cytosol] + Hg2+ [periplasm] + phosphate [cytosol]

623. Hg2+ diffusion extracellular to periplasm
   Hg2+ [extracellular space] <-> Hg2+ [periplasm]

624. L-histidine diffusion extracellular to periplasm
   L-histidine [extracellular space] <-> L-histidine [periplasm]

625. Transport of L-Histidine by Y+ Transporter, periplasmatic
   L-histidine [cytosol] <-> L-histidine [periplasm]

626. L-histidine transport via ABC system, periplasmatic, EC 3.6.3.21
   ATP [cytosol] + H2O [cytosol] + L-histidine [periplasm] -> ADP [cytosol] + H+ [cytosol] + L-histidine [cytosol] + phosphate [cytosol]

627. L histidine transport in via proton symport, periplasmatic
   H+ [periplasm] + L-histidine [periplasm] -> H+ [cytosol] + L-histidine [cytosol]

628. Hesperetin 3,7-Diglucuronide diffusion extracellular to periplasm
   Hesperetin 3,7-Diglucuronide [extracellular space] <-> Hesperetin 3,7-Diglucuronide [periplasm]

629. Glucuronate transport in via proton symport Hesperetin 3 7-Diglucuronide, periplasmatic
   H+ [periplasm] + Hesperetin 3,7-Diglucuronide [periplasm] -> H+ [cytosol] + Hesperetin 3,7-Diglucuronide [cytosol]

630. Hesperetin 3-O-Glucuronide 7-Sulfate diffusion extracellular to periplasm
   Hesperetin 3-O-Glucuronide 7-Sulfate [extracellular space] <-> Hesperetin 3-O-Glucuronide 7-Sulfate [periplasm]

631. Glucuronate transport in via proton symport Hesperetin 3-O-Glucuronide 7-Sulfate, periplasmatic
   H+ [periplasm] + Hesperetin 3-O-Glucuronide 7-Sulfate [periplasm] -> H+ [cytosol] + Hesperetin 3-O-Glucuronide 7-Sulfate [cytosol]

632. Hesperetin 3-O-Glucuronide (Aglycone Of Hesperidin) diffusion extracellular to periplasm
   Hesperetin 3-O-Glucuronide (Aglycone Of Hesperidin) [extracellular space] <-> Hesperetin 3-O-Glucuronide (Aglycone Of Hesperidin) [periplasm]

633. Glucuronate transport in via proton symport Hesperetin 3-O-Glucuronide (Aglycone Of Hesperidin), periplasmatic
   H+ [periplasm] + Hesperetin 3-O-Glucuronide (Aglycone Of Hesperidin) [periplasm] -> H+ [cytosol] + Hesperetin 3-O-Glucuronide (Aglycone Of Hesperidin) [cytosol]

634. beta-glucuronidase reaction product export Hesperetin 3-O-Glucuronide (Aglycone Of Hesperidin), periplasmatic
   Hesperetin 3-O-Glucuronide (Aglycone Of Hesperidin) [cytosol] -> Hesperetin 3-O-Glucuronide (Aglycone Of Hesperidin) [periplasm]

635. beta-glucuronidase reaction product export Hesperetin 3-O-Sulfate, periplasmatic
   Hesperetin 3-O-Sulfate [cytosol] -> Hesperetin 3-O-Sulfate [periplasm]

636. Hesperetin 3-O-Sulfate diffusion extracellular to periplasm
   Hesperetin 3-O-Sulfate [extracellular space] <-> Hesperetin 3-O-Sulfate [periplasm]

637. Hesperetin 7-O-Glucuronide 3-Sulfate diffusion extracellular to periplasm
   Hesperetin 7-O-Glucuronide 3-Sulfate [extracellular space] <-> Hesperetin 7-O-Glucuronide 3-Sulfate [periplasm]

638. Glucuronate transport in via proton symport Hesperetin 7-O-Glucuronide 3-Sulfate, periplasmatic
   H+ [periplasm] + Hesperetin 7-O-Glucuronide 3-Sulfate [periplasm] -> H+ [cytosol] + Hesperetin 7-O-Glucuronide 3-Sulfate [cytosol]

639. Hesperetin 7-O-Glucuronide (Aglycone Of Hesperidin) diffusion extracellular to periplasm
   Hesperetin 7-O-Glucuronide (Aglycone Of Hesperidin) [extracellular space] <-> Hesperetin 7-O-Glucuronide (Aglycone Of Hesperidin) [periplasm]

640. Glucuronate transport in via proton symport Hesperetin 7-O-Glucuronide (Aglycone Of Hesperidin), periplasmatic
   H+ [periplasm] + Hesperetin 7-O-Glucuronide (Aglycone Of Hesperidin) [periplasm] -> H+ [cytosol] + Hesperetin 7-O-Glucuronide (Aglycone Of Hesperidin) [cytosol]

641. beta-glucuronidase reaction product export Hesperetin 7-O-Glucuronide (Aglycone Of Hesperidin), periplasmatic
   Hesperetin 7-O-Glucuronide (Aglycone Of Hesperidin) [cytosol] -> Hesperetin 7-O-Glucuronide (Aglycone Of Hesperidin) [periplasm]

642. beta-glucuronidase reaction product export Hesperetin 7-O-Sulfate, periplasmatic
   Hesperetin 7-O-Sulfate [cytosol] -> Hesperetin 7-O-Sulfate [periplasm]

643. Hesperetin 7-O-Sulfate diffusion extracellular to periplasm
   Hesperetin 7-O-Sulfate [extracellular space] <-> Hesperetin 7-O-Sulfate [periplasm]

644. beta-glucuronidase reaction product export Hesperetin, periplasmatic
   Hesperetin [cytosol] -> Hesperetin [periplasm]

645. Hesperetin diffusion extracellular to periplasm
   Hesperetin [extracellular space] <-> Hesperetin [periplasm]

646. Hypoxanthine diffusion extracellular to periplasm
   Hypoxanthine [extracellular space] <-> Hypoxanthine [periplasm]

647. Hypoxanthine transport irreversible, periplasmatic
   Hypoxanthine [periplasm] -> Hypoxanthine [cytosol]

648. proton diffusion extracellular to periplasm
   H+ [extracellular space] <-> H+ [periplasm]

649. ibuprofen acyl glucuronide diffusion extracellular to periplasm
   ibuprofen acyl glucuronide [extracellular space] <-> ibuprofen acyl glucuronide [periplasm]

650. Glucuronate transport in via proton symport ibuprofen acyl glucuronide, periplasmatic
   H+ [periplasm] + ibuprofen acyl glucuronide [periplasm] -> H+ [cytosol] + ibuprofen acyl glucuronide [cytosol]

651. beta-glucuronidase reaction product export ibuprofen-S, periplasmatic
   ibuprofen-S [cytosol] -> ibuprofen-S [periplasm]

652. ibuprofen-S diffusion extracellular to periplasm
   ibuprofen-S [extracellular space] <-> ibuprofen-S [periplasm]

653. L-Idonate diffusion extracellular to periplasm
   L-Idonate [extracellular space] <-> L-Idonate [periplasm]

654. L-idonate transport via proton symport, reversible, periplasmatic, EC 3.6.3
   H+ [periplasm] + L-Idonate [periplasm] <-> H+ [cytosol] + L-Idonate [cytosol]

655. L-isoleucine diffusion extracellular to periplasm
   L-isoleucine [extracellular space] <-> L-isoleucine [periplasm]

656. L-isoleucine transport via ABC system, periplasmatic
   ATP [cytosol] + H2O [cytosol] + L-isoleucine [periplasm] -> ADP [cytosol] + H+ [cytosol] + L-isoleucine [cytosol] + phosphate [cytosol]

657. L-isoleucine reversible transport via proton symport, periplasmatic
   H+ [periplasm] + L-isoleucine [periplasm] <-> H+ [cytosol] + L-isoleucine [cytosol]

658. Indomethacin Glucuronide diffusion extracellular to periplasm
   Indomethacin Glucuronide [extracellular space] <-> Indomethacin Glucuronide [periplasm]

659. Glucuronate transport in via proton symport Indomethacin Glucuronide, periplasmatic
   H+ [periplasm] + Indomethacin Glucuronide [periplasm] -> H+ [cytosol] + Indomethacin Glucuronide [cytosol]

660. beta-glucuronidase reaction product export Indomethacin, periplasmatic
   Indomethacin [cytosol] -> Indomethacin [periplasm]

661. Indomethacin diffusion extracellular to periplasm
   Indomethacin [extracellular space] <-> Indomethacin [periplasm]

662. indole-3-acetate diffusion extracellular to periplasm
   indole-3-acetate [extracellular space] <-> indole-3-acetate [periplasm]

663. Indole-3-acetate transport in via proton symport reversible, periplasmatic
   H+ [periplasm] + indole-3-acetate [periplasm] <-> H+ [cytosol] + indole-3-acetate [cytosol]

664. Indole diffusion extracellular to periplasm
   Indole [extracellular space] <-> Indole [periplasm]

665. Indole transport via proton symport, reversible, periplasmatic
   H+ [periplasm] + Indole [periplasm] <-> H+ [cytosol] + Indole [cytosol]

666. Inosine diffusion extracellular to periplasm
   Inosine [extracellular space] <-> Inosine [periplasm]

667. Inosine Transport in via Proton Symport, Reversible, periplasmatic
   H+ [periplasm] + Inosine [periplasm] <-> H+ [cytosol] + Inosine [cytosol]

668. Indanyl Glucuronide M1 diffusion extracellular to periplasm
   Indanyl Glucuronide M1 [extracellular space] <-> Indanyl Glucuronide M1 [periplasm]

669. Glucuronate transport in via proton symport Indanyl Glucuronide M1, periplasmatic
   H+ [periplasm] + Indanyl Glucuronide M1 [periplasm] -> H+ [cytosol] + Indanyl Glucuronide M1 [cytosol]

670. beta-glucuronidase reaction product export Indinavir, periplasmatic
   Indinavir [cytosol] -> Indinavir [periplasm]

671. Indinavir diffusion extracellular to periplasm
   Indinavir [extracellular space] <-> Indinavir [periplasm]

672. Isethionic acid diffusion extracellular to periplasm
   Isethionic acid [extracellular space] <-> Isethionic acid [periplasm]

673. isethionate transport via ABC system, periplasmatic
   ATP [cytosol] + H2O [cytosol] + Isethionic acid [periplasm] -> ADP [cytosol] + H+ [cytosol] + Isethionic acid [cytosol] + phosphate [cytosol]

674. Isoniazid diffusion extracellular to periplasm
   Isoniazid [extracellular space] <-> Isoniazid [periplasm]

675. Isoniazid permease, periplasmatic
   Isoniazid [periplasm] <-> Isoniazid [cytosol]

676. Isosorbide 5-Mononitrate 2-Beta-D-Glucuronide diffusion extracellular to periplasm
   Isosorbide 5-Mononitrate 2-Beta-D-Glucuronide [extracellular space] <-> Isosorbide 5-Mononitrate 2-Beta-D-Glucuronide [periplasm]

677. Glucuronate transport in via proton symport Isosorbide 5-Mononitrate 2-Beta-D-Glucuronide, periplasmatic
   H+ [periplasm] + Isosorbide 5-Mononitrate 2-Beta-D-Glucuronide [periplasm] -> H+ [cytosol] + Isosorbide 5-Mononitrate 2-Beta-D-Glucuronide [cytosol]

678. beta-glucuronidase reaction product export Isosorbide 5-Mononitrate, periplasmatic
   Isosorbide 5-Mononitrate [cytosol] -> Isosorbide 5-Mononitrate [periplasm]

679. Isosorbide 5-Mononitrate  diffusion extracellular to periplasm
   Isosorbide 5-Mononitrate [extracellular space] <-> Isosorbide 5-Mononitrate [periplasm]

680. Ketoprofen Glucuronide diffusion extracellular to periplasm
   Ketoprofen Glucuronide [extracellular space] <-> Ketoprofen Glucuronide [periplasm]

681. Glucuronate transport in via proton symport Ketoprofen Glucuronide, periplasmatic
   H+ [periplasm] + Ketoprofen Glucuronide [periplasm] -> H+ [cytosol] + Ketoprofen Glucuronide [cytosol]